# S-Adenosyl-L-Methionine Biosynthesis (SMP0427289)

Organism: Escherichia coli W
Category: Metabolite Pathway / Metabolic
Propagated by homology from SMP0000857

## Summary
S-adenosyl-L-methionine biosynthesis(SAM) is synthesized in the cytosol of the cell from L-methionine and ATP. This reaction is catalyzed by methionine adenosyltransferase. L methione is taken up from the environment through a complex reaction coupled transport and then proceeds too synthesize the s adenosylmethionine through a adenosylmethionine synthase. S-adenosylmethionine then interacts with a hydrogen ion through an adenosylmethionine decarboxylase resulting in a carbon dioxide and a S-adenosyl 3-methioninamine. This compound interacts with a putrescine through a spermidine synthase resulting in a spermidine, a hydrogen ion and a S-methyl-5'-thioadenosine. The latter compound is degraded by interacting with a water molecule through a 5' methylthioadenosine nucleosidase resulting in an adenine and a S-methylthioribose which is then release into the environment

## References
PMID 9278503, PMID 16738553, PMID 7904973, PMID 12169620, PMID 1459951